P1_H11 (Mvgnu/glyclact): Murein Recycling
Organism: an organism or community that the file does not name
38 reactions and 48 genes.
The model file names no subsystems; reactions are grouped by the subsystem or pathway that their identifiers have in BiGG, VMH, KEGG or MetaCyc, so a group may be only a fragment of its pathway.

1. D-alanine-D-alanine dipeptidase (ALAALAD), EC 3.4.13.22
   D-Alanyl-D-alanine + H2O → 2 D-Alanine  (cytosol)
   Genes: NHGGOKFI_00094

2. Murein D,D-endopeptidase (murein3px4p) (periplasm) (MDDEP2pp)
   H2O + Two disacharide linked murein units, tripeptide crosslinked tetrapeptide (A2pm->D-ala) (middle of chain) → Two linked disacharide tetrapeptide and tripeptide murein units (uncrosslinked, middle of chain)  (periplasm)
   Genes: NHGGOKFI_00435 or NHGGOKFI_02215 or NHGGOKFI_02548 or NHGGOKFI_02587 or NHGGOKFI_02707 or NHGGOKFI_02933 or NHGGOKFI_03879

3. Murein lytic transglycosylase (murein4p3p) (periplasm) (MLTGY2pp)
   Two linked disacharide tetrapeptide and tripeptide murein units (uncrosslinked, middle of chain) → N-Acetyl-D-glucosamine(anhydrous)N-Acetylmuramyl-tripeptide + N-Acetyl-D-glucosamine(anhydrous)N-Acetylmuramyl-tetrapeptide  (periplasm)
   Genes: NHGGOKFI_00650 or NHGGOKFI_00824 or NHGGOKFI_01376 or NHGGOKFI_01637 or NHGGOKFI_01731 or NHGGOKFI_01877 or NHGGOKFI_02143 or NHGGOKFI_02999 or NHGGOKFI_03594

4. N-Acetyl-D-glucosamine(anhydrous)N-Acetylmuramyl-tripeptide amidase (periplasm) (AGM3PApp)
   N-Acetyl-D-glucosamine(anhydrous)N-Acetylmuramyl-tripeptide + H2O → L-alanine-D-glutamate-meso-2,6-diaminoheptanedioate + N-Acetyl-D-glucosamine(anhydrous)N-Acetylmuramic acid  (periplasm)
   Genes: NHGGOKFI_00841 or NHGGOKFI_01621 or NHGGOKFI_01735 or NHGGOKFI_03474

5. Tripeptide (LalaDgluMdap) transport via ABC system (periplasm) (3PEPTabcpp)
   L-alanine-D-glutamate-meso-2,6-diaminoheptanedioate [periplasm] + ATP [cytosol] + H2O [cytosol] → L-alanine-D-glutamate-meso-2,6-diaminoheptanedioate [cytosol] + ADP [cytosol] + H+ [cytosol] + Phosphate [cytosol]
   Genes: NHGGOKFI_00748 or (NHGGOKFI_02589 and NHGGOKFI_02590 and NHGGOKFI_02591 and NHGGOKFI_02592) or (NHGGOKFI_03689 and NHGGOKFI_04594 and NHGGOKFI_04595 and NHGGOKFI_04596 and NHGGOKFI_04597) or (NHGGOKFI_04594 and NHGGOKFI_04595 and NHGGOKFI_04596 and NHGGOKFI_04597 and NHGGOKFI_04598)

6. L-alanyl-gamma-D-glutamyl-meso-diaminopimelate hydrolase (LADGMDH)
   L-alanine-D-glutamate-meso-2,6-diaminoheptanedioate + H2O → Meso-2,6-Diaminoheptanedioate + L-alanine-D-glutamate  (cytosol)
   Genes: NHGGOKFI_03690

7. L-alanyl-gamma-glutamate epimerase (ALAGLUE), EC 5.1.1.20
   L-alanine-D-glutamate ⇌ L-alanine-L-glutamate  (cytosol)
   Genes: NHGGOKFI_03691

8. L-alanyl-gamma-L-glutamate peptidase (LALGP), EC 3.4.13.18
   L-alanine-L-glutamate + H2O → L-Alanine + L-Glutamate  (cytosol)
   Genes: NHGGOKFI_02973 or NHGGOKFI_03501

9. UDP-N-acetylmuramate:L-alanyl-gamma-D-glutamyl-meso-diaminopimelate ligase (UM3PL)
   L-alanine-D-glutamate-meso-2,6-diaminoheptanedioate + ATP + UDP-N-acetylmuramate → ADP + H+ + Phosphate + UDP-N-acetylmuramoyl-L-alanyl-D-gamma-glutamyl-meso-2,6-diaminopimelate  (cytosol)
   Genes: NHGGOKFI_01554

10. GlcNAc-anhMurNAc transport in via proton symport (periplasm) (AGMt2pp)
   N-Acetyl-D-glucosamine(anhydrous)N-Acetylmuramic acid [periplasm] + H+ [periplasm] → N-Acetyl-D-glucosamine(anhydrous)N-Acetylmuramic acid [cytosol] + H+ [cytosol]
   Genes: NHGGOKFI_02872

11. N-Acetyl-D-glucosamine(anhydrous)N-Acetylmuramyl beta -1,4-N-acetylglucosaminidase (AGMH)
   N-Acetyl-D-glucosamine(anhydrous)N-Acetylmuramic acid + H2O → N-Acetyl-D-glucosamine + 1,6-anhydrous-N-Acetylmuramate  (cytosol)
   Genes: NHGGOKFI_00640

12. N-acetylglucosamine kinase (ACGAMK), EC 2.7.1.59
   N-Acetyl-D-glucosamine + ATP → N-Acetyl-D-glucosamine 6-phosphate + ADP + H+  (cytosol)
   Genes: NHGGOKFI_00628

13. 1,6-anhydrous-N-Acetylmuramate kinase (ANHMK)
   1,6-anhydrous-N-Acetylmuramate + ATP + H2O → N-acetylmuramate 6-phosphate + ADP + H+  (cytosol)
   Genes: NHGGOKFI_00419

14. GlcNAc-anhMurNAc tripeptide transport in via proton symport (periplasm) (AGM3Pt2pp)
   N-Acetyl-D-glucosamine(anhydrous)N-Acetylmuramyl-tripeptide [periplasm] + H+ [periplasm] → N-Acetyl-D-glucosamine(anhydrous)N-Acetylmuramyl-tripeptide [cytosol] + H+ [cytosol]
   Genes: NHGGOKFI_02872

15. N-Acetyl-D-glucosamine(anhydrous)N-Acetylmuramyl-tripeptide amidase (AGM3PA)
   N-Acetyl-D-glucosamine(anhydrous)N-Acetylmuramyl-tripeptide + H2O → L-alanine-D-glutamate-meso-2,6-diaminoheptanedioate + N-Acetyl-D-glucosamine(anhydrous)N-Acetylmuramic acid  (cytosol)
   Genes: NHGGOKFI_01266

16. N-Acetyl-D-glucosamine(anhydrous)N-Acetylmuramyl-tripeptide beta -1,4-N-acetylglucosaminidase (AGM3PH)
   N-Acetyl-D-glucosamine(anhydrous)N-Acetylmuramyl-tripeptide + H2O → N-Acetyl-D-glucosamine + 1,6-anhydrous-N-Acetylmuramyl-tripeptide  (cytosol)
   Genes: NHGGOKFI_00640

17. Anhydrous-N-Acetylmuramyl-tripeptide amidase (AM3PA)
   1,6-anhydrous-N-Acetylmuramyl-tripeptide + H2O → L-alanine-D-glutamate-meso-2,6-diaminoheptanedioate + 1,6-anhydrous-N-Acetylmuramate  (cytosol)
   Genes: NHGGOKFI_01266

18. N-Acetyl-D-glucosamine(anhydrous)N-Acetylmuramyl-tetrapeptide amidase (periplasm) (AGM4PApp)
   N-Acetyl-D-glucosamine(anhydrous)N-Acetylmuramyl-tetrapeptide + H2O → L-alanine-D-glutamate-meso-2,6-diaminoheptanedioate-D-alanine + N-Acetyl-D-glucosamine(anhydrous)N-Acetylmuramic acid  (periplasm)
   Genes: NHGGOKFI_00841 or NHGGOKFI_01621 or NHGGOKFI_01735 or NHGGOKFI_03474

19. Tetrapeptide L,D-carboxypeptidase (periplasm) (4PCPpp)
   L-alanine-D-glutamate-meso-2,6-diaminoheptanedioate-D-alanine + H2O → L-alanine-D-glutamate-meso-2,6-diaminoheptanedioate + D-Alanine  (periplasm)
   Genes: NHGGOKFI_02587

20. Tetrapeptide (LalaDgluMdapDala) transport via ABC system (periplasm) (4PEPTabcpp)
   L-alanine-D-glutamate-meso-2,6-diaminoheptanedioate-D-alanine [periplasm] + ATP [cytosol] + H2O [cytosol] → L-alanine-D-glutamate-meso-2,6-diaminoheptanedioate-D-alanine [cytosol] + ADP [cytosol] + H+ [cytosol] + Phosphate [cytosol]
   Genes: NHGGOKFI_00748 or (NHGGOKFI_02589 and NHGGOKFI_02590 and NHGGOKFI_02591 and NHGGOKFI_02592) or (NHGGOKFI_04594 and NHGGOKFI_04595 and NHGGOKFI_04596 and NHGGOKFI_04597) or (NHGGOKFI_04594 and NHGGOKFI_04595 and NHGGOKFI_04596 and NHGGOKFI_04597 and NHGGOKFI_04598)

21. Tetrapeptide L,D-carboxypeptidase (4PCP)
   L-alanine-D-glutamate-meso-2,6-diaminoheptanedioate-D-alanine + H2O → L-alanine-D-glutamate-meso-2,6-diaminoheptanedioate + D-Alanine  (cytosol)
   Genes: NHGGOKFI_02144

22. UDP-N-acetylmuramate:L-alanyl-gamma-D-glutamyl-meso-diaminopimelate-D-alanine ligase (UM4PL)
   L-alanine-D-glutamate-meso-2,6-diaminoheptanedioate-D-alanine + ATP + UDP-N-acetylmuramate → ADP + H+ + Phosphate + UDP-N-acetylmuramoyl-L-alanyl-D-gamma-glutamyl-meso-2,6-diaminopimelate-D-alanine  (cytosol)
   Genes: NHGGOKFI_01554

23. UDP-N-acetylmuramoyl-L-alanyl-D-gamma-glutamyl-meso-2,6-diaminopimelate-D-alanine L,D-carboxypeptidase (UM4PCP)
   H2O + UDP-N-acetylmuramoyl-L-alanyl-D-gamma-glutamyl-meso-2,6-diaminopimelate-D-alanine → D-Alanine + UDP-N-acetylmuramoyl-L-alanyl-D-gamma-glutamyl-meso-2,6-diaminopimelate  (cytosol)
   Genes: NHGGOKFI_02144

24. N-Acetyl-D-glucosamine(anhydrous)N-Acetylmuramyl-tetrapeptide L,D-carboxypeptidase (periplasmic) (AGM4PCPpp)
   N-Acetyl-D-glucosamine(anhydrous)N-Acetylmuramyl-tetrapeptide + H2O → D-Alanine + N-Acetyl-D-glucosamine(anhydrous)N-Acetylmuramyl-tripeptide  (periplasm)
   Genes: NHGGOKFI_02587

25. GlcNAc-anhMurNAc tetrapeptide transport in via proton symport (periplasm) (AGM4Pt2pp)
   N-Acetyl-D-glucosamine(anhydrous)N-Acetylmuramyl-tetrapeptide [periplasm] + H+ [periplasm] → N-Acetyl-D-glucosamine(anhydrous)N-Acetylmuramyl-tetrapeptide [cytosol] + H+ [cytosol]
   Genes: NHGGOKFI_02872

26. N-Acetyl-D-glucosamine(anhydrous)N-Acetylmuramyl-tetrapeptide amidase (AGM4PA)
   N-Acetyl-D-glucosamine(anhydrous)N-Acetylmuramyl-tetrapeptide + H2O → L-alanine-D-glutamate-meso-2,6-diaminoheptanedioate-D-alanine + N-Acetyl-D-glucosamine(anhydrous)N-Acetylmuramic acid  (cytosol)
   Genes: NHGGOKFI_01266

27. N-Acetyl-D-glucosamine(anhydrous)N-Acetylmuramyl-tetrapeptide L,D-carboxypeptidase (AGM4PCP)
   N-Acetyl-D-glucosamine(anhydrous)N-Acetylmuramyl-tetrapeptide + H2O → D-Alanine + N-Acetyl-D-glucosamine(anhydrous)N-Acetylmuramyl-tripeptide  (cytosol)
   Genes: NHGGOKFI_02144

28. N-Acetyl-D-glucosamine(anhydrous)N-Acetylmuramyl-tetrapeptide beta -1,4-N-acetylglucosaminidase (AGM4PH)
   N-Acetyl-D-glucosamine(anhydrous)N-Acetylmuramyl-tetrapeptide + H2O → N-Acetyl-D-glucosamine + 1,6-anhydrous-N-Acetylmuramyl-tetrapeptide  (cytosol)
   Genes: NHGGOKFI_00640

29. Anhydrous-N-Acetylmuramyl-tetrapeptide amidase (AM4PA)
   1,6-anhydrous-N-Acetylmuramyl-tetrapeptide + H2O → L-alanine-D-glutamate-meso-2,6-diaminoheptanedioate-D-alanine + 1,6-anhydrous-N-Acetylmuramate  (cytosol)
   Genes: NHGGOKFI_01266

30. Anhydrous-N-Acetylmuramyl-tetrapeptide L,D-carboxypeptidase (AM4PCP)
   1,6-anhydrous-N-Acetylmuramyl-tetrapeptide + H2O → D-Alanine + 1,6-anhydrous-N-Acetylmuramyl-tripeptide  (cytosol)
   Genes: NHGGOKFI_02144

31. Murein D,D-endopeptidase (murein5px4p) (periplasm) (MDDEP3pp)
   H2O + Two disacharide linked murein units, pentapeptide crosslinked tetrapeptide (A2pm->D-ala) (middle of chain) → Two linked disacharide pentapeptide and tetrapeptide murein units (uncrosslinked, middle of chain)  (periplasm)
   Genes: NHGGOKFI_00435 or NHGGOKFI_02215 or NHGGOKFI_02548 or NHGGOKFI_02587 or NHGGOKFI_02707 or NHGGOKFI_02933 or NHGGOKFI_03879

32. Murein D,D-endopeptidase (murein4px4px4p) (periplasm) (MDDEP4pp)
   H2O + Three disacharide linked murein units (tetrapeptide crosslinked tetrapeptide (A2pm->D-ala) & tetrapeptide corsslinked tetrapeptide (A2pm->D-ala)) (middle of chain) → Three disacharide linked murein units (tetrapeptide crosslinked tetrapeptide (A2pm->D-ala), one uncrosslinked tetrapaptide) (middle of chain)  (periplasm)
   Genes: NHGGOKFI_00435 or NHGGOKFI_02215 or NHGGOKFI_02548 or NHGGOKFI_02587 or NHGGOKFI_02707 or NHGGOKFI_02933 or NHGGOKFI_03879

33. Murein lytic transglycosylase (murein4px4p4p) (periplasm) (MLTGY4pp)
   Three disacharide linked murein units (tetrapeptide crosslinked tetrapeptide (A2pm->D-ala), one uncrosslinked tetrapaptide) (middle of chain) → N-Acetyl-D-glucosamine(anhydrous)N-Acetylmuramyl-tetrapeptide + Two disacharide linked murein units, tetrapeptide corsslinked tetrapeptide (A2pm->D-ala) (middle of chain)  (periplasm)
   Genes: NHGGOKFI_00650 or NHGGOKFI_00824 or NHGGOKFI_01376 or NHGGOKFI_01637 or NHGGOKFI_01731 or NHGGOKFI_01877 or NHGGOKFI_02143 or NHGGOKFI_02999 or NHGGOKFI_03594

34. Murein D,D-endopeptidase (murein4px4p) (periplasm) (MDDEP1pp)
   H2O + Two disacharide linked murein units, tetrapeptide corsslinked tetrapeptide (A2pm->D-ala) (middle of chain) → Two linked disacharide tetrapeptide murein units (uncrosslinked, middle of chain)  (periplasm)
   Genes: NHGGOKFI_00435 or NHGGOKFI_02215 or NHGGOKFI_02548 or NHGGOKFI_02587 or NHGGOKFI_02707 or NHGGOKFI_02933 or NHGGOKFI_03879

35. Murein lytic transglycosylase (murein4p4p) (periplasm) (MLTGY1pp)
   Two linked disacharide tetrapeptide murein units (uncrosslinked, middle of chain) → 2 N-Acetyl-D-glucosamine(anhydrous)N-Acetylmuramyl-tetrapeptide  (periplasm)
   Genes: NHGGOKFI_00650 or NHGGOKFI_00824 or NHGGOKFI_01376 or NHGGOKFI_01637 or NHGGOKFI_01731 or NHGGOKFI_01877 or NHGGOKFI_02143 or NHGGOKFI_02999 or NHGGOKFI_03594

36. Murein L,D-endopeptidase (murein3px3p) (periplasm) (MLDEP1pp)
   H2O + Two disacharide linked murein units, tripeptide crosslinked tripeptide (A2pm->A2pm) (middle of chain) → Two linked disacharide tripeptide murein units (uncrosslinked, middle of chain)  (periplasm)
   Genes: NHGGOKFI_00576 or NHGGOKFI_01680 or NHGGOKFI_01803 or NHGGOKFI_02707 or NHGGOKFI_03086 or NHGGOKFI_03496

37. Murein lytic transglycosylase (murein3p3p) (periplasm) (MLTGY3pp)
   Two linked disacharide tripeptide murein units (uncrosslinked, middle of chain) → 2 N-Acetyl-D-glucosamine(anhydrous)N-Acetylmuramyl-tripeptide  (periplasm)
   Genes: NHGGOKFI_00650 or NHGGOKFI_00824 or NHGGOKFI_01376 or NHGGOKFI_01637 or NHGGOKFI_01731 or NHGGOKFI_01877 or NHGGOKFI_02143 or NHGGOKFI_02999 or NHGGOKFI_03594

38. Murein L,D-endopeptidase (murein5px3p) (periplasm) (MLDEP2pp)
   H2O + Two disacharide linked murein units, pentapeptide corsslinked tripeptide (A2pm->A2pm) (middle of chain) → Two linked disacharide pentapeptide and tripeptide murein units (uncrosslinked, middle of chain)  (periplasm)
   Genes: NHGGOKFI_00576 or NHGGOKFI_01680 or NHGGOKFI_01803 or NHGGOKFI_02707 or NHGGOKFI_03086 or NHGGOKFI_03496

Genes: NHGGOKFI_00748, NHGGOKFI_02589, NHGGOKFI_02590, NHGGOKFI_02591, NHGGOKFI_02592, NHGGOKFI_03689, NHGGOKFI_04594, NHGGOKFI_04595, NHGGOKFI_04596, NHGGOKFI_04597, NHGGOKFI_04598, NHGGOKFI_02144, NHGGOKFI_02587, NHGGOKFI_00628, NHGGOKFI_01266, NHGGOKFI_00841, NHGGOKFI_01621, NHGGOKFI_01735, NHGGOKFI_03474, NHGGOKFI_00640, NHGGOKFI_02872, NHGGOKFI_00094, NHGGOKFI_03691, NHGGOKFI_00419, NHGGOKFI_03690, NHGGOKFI_02973, NHGGOKFI_03501, NHGGOKFI_00435, NHGGOKFI_02215, NHGGOKFI_02548, NHGGOKFI_02707, NHGGOKFI_02933, NHGGOKFI_03879, NHGGOKFI_00576, NHGGOKFI_01680, NHGGOKFI_01803, NHGGOKFI_03086, NHGGOKFI_03496, NHGGOKFI_00650, NHGGOKFI_00824, NHGGOKFI_01376, NHGGOKFI_01637, NHGGOKFI_01731, NHGGOKFI_01877, NHGGOKFI_02143, NHGGOKFI_02999, NHGGOKFI_03594, NHGGOKFI_01554